A KEGG organism pathway
Organism: Campylobacter vicugnae (Prokaryotes > Bacteria > Campylobacterota > Campylobacter) (part 2 of 5)
Genes are placed on KEGG's reference pathway by orthology. The organism may not use every step.

Reaction sequence 11
(1) Oxaloacetate + Acetyl-CoA <=> Citrate. Citrate + CoA <=> Acetyl-CoA + H2O + Oxaloacetate (R00351, EC 2.3.3.1, 2.3.3.5). Catalysed by citrate synthase: gltA (CVIC12175_1594); 2-methylcitrate synthase: prpC (CVIC12175_1097).
(2) Citrate <=> Isocitrate. Citrate <=> cis-Aconitate + H2O (R01325, EC 4.2.1.3). Catalysed by aconitate hydratase 2 / 2-methylisocitrate dehydratase: acnB (CVIC12175_0970). Then: Isocitrate <=> cis-Aconitate + H2O (R01900, EC 4.2.1.3). Catalysed by aconitate hydratase 2 / 2-methylisocitrate dehydratase: acnB. Alternatively: Citrate <=> Isocitrate (R01324, EC 4.2.1.3). Catalysed by aconitate hydratase 2 / 2-methylisocitrate dehydratase: acnB.
(3) Isocitrate <=> 2-Oxoglutarate. Isocitrate + NADP+ <=> Oxalosuccinate + NADPH + H+ (R01899, EC 1.1.1.42). Catalysed by isocitrate dehydrogenase: icd (CVIC12175_0843). Then: Oxalosuccinate <=> 2-Oxoglutarate + CO2 (R00268, EC 1.1.1.42). Catalysed by isocitrate dehydrogenase: icd. Alternatively: Isocitrate + NADP+ <=> 2-Oxoglutarate + CO2 + NADPH + H+ (R00267, EC 1.1.1.42). Catalysed by isocitrate dehydrogenase: icd.

Reaction sequence 12
(1) D-Fructose 6-phosphate <=> D-Glucosamine 6-phosphate. L-Glutamine + D-Fructose 6-phosphate <=> L-Glutamate + D-Glucosamine 6-phosphate (R00768, EC 2.6.1.16). Catalysed by glutamine---fructose-6-phosphate transaminase (isomerizing): glmS (CVIC12175_1181).
(2) D-Glucosamine 6-phosphate <=> alpha-D-Glucosamine 1-phosphate. alpha-D-Glucosamine 1-phosphate <=> D-Glucosamine 6-phosphate (R02060, EC 5.4.2.10). Catalysed by phosphoglucosamine mutase: glmM (CVIC12175_1432).
(3) alpha-D-Glucosamine 1-phosphate <=> N-Acetyl-alpha-D-glucosamine 1-phosphate. Acetyl-CoA + alpha-D-Glucosamine 1-phosphate <=> CoA + N-Acetyl-alpha-D-glucosamine 1-phosphate (R05332, EC 2.3.1.157). Catalysed by bifunctional UDP-N-acetylglucosamine pyrophosphorylase / glucosamine-1-phosphate N-acetyltransferase: glmU (CVIC12175_0913).
(4) N-Acetyl-alpha-D-glucosamine 1-phosphate <=> UDP-N-acetyl-alpha-D-glucosamine. UTP + N-Acetyl-alpha-D-glucosamine 1-phosphate <=> Diphosphate + UDP-N-acetyl-alpha-D-glucosamine (R00416, EC 2.7.7.23). Catalysed by bifunctional UDP-N-acetylglucosamine pyrophosphorylase / glucosamine-1-phosphate N-acetyltransferase: glmU.
(5) UDP-N-acetyl-alpha-D-glucosamine <=> UDP-N-acetyl-3-(1-carboxyvinyl)-D-glucosamine. Phosphoenolpyruvate + UDP-N-acetyl-alpha-D-glucosamine <=> UDP-N-acetyl-3-(1-carboxyvinyl)-D-glucosamine + Orthophosphate (R00660, EC 2.5.1.7). Catalysed by UDP-N-acetylglucosamine 1-carboxyvinyltransferase: murA (CVIC12175_0681).
(6) UDP-N-acetyl-3-(1-carboxyvinyl)-D-glucosamine <=> UDP-N-acetylmuramate. UDP-N-acetylmuramate + NAD+ <=> UDP-N-acetyl-3-(1-carboxyvinyl)-D-glucosamine + NADH + H+ (R03191, EC 1.3.1.98). Catalysed by UDP-N-acetylmuramate dehydrogenase: murB (CVIC12175_1580). Alternatively: UDP-N-acetylmuramate + NADP+ <=> UDP-N-acetyl-3-(1-carboxyvinyl)-D-glucosamine + NADPH + H+ (R03192, EC 1.3.1.98). Catalysed by UDP-N-acetylmuramate dehydrogenase: murB.

Reaction sequence 13
(1) Chorismate <=> Anthranilate. Chorismate + Ammonia <=> Anthranilate + Pyruvate + H2O (R00985, EC 4.1.3.27). Catalysed by anthranilate synthase component I: trpE (CVIC12175_1230); anthranilate synthase/phosphoribosyltransferase: trpDG (CVIC12175_1231). Alternatively: Chorismate + L-Glutamine <=> Anthranilate + Pyruvate + L-Glutamate (R00986, EC 4.1.3.27). Catalysed by anthranilate synthase component I: trpE; anthranilate synthase/phosphoribosyltransferase: trpDG.
(2) Anthranilate <=> N-(5-Phospho-D-ribosyl)anthranilate. N-(5-Phospho-D-ribosyl)anthranilate + Diphosphate <=> Anthranilate + 5-Phospho-alpha-D-ribose 1-diphosphate (R01073, EC 2.4.2.18). Catalysed by anthranilate synthase/phosphoribosyltransferase: trpDG.
(3) N-(5-Phospho-D-ribosyl)anthranilate <=> 1-(2-Carboxyphenylamino)-1-deoxy-D-ribulose 5-phosphate (R03509, EC 5.3.1.24). Catalysed by phosphoribosylanthranilate isomerase: trpF (CVIC12175_1233).
(4) 1-(2-Carboxyphenylamino)-1-deoxy-D-ribulose 5-phosphate <=> Indoleglycerol phosphate. 1-(2-Carboxyphenylamino)-1-deoxy-D-ribulose 5-phosphate <=> Indoleglycerol phosphate + CO2 + H2O (R03508, EC 4.1.1.48). Catalysed by indole-3-glycerol phosphate synthase: trpC (CVIC12175_0620).
(5) Indoleglycerol phosphate <=> L-Tryptophan. L-Serine + Indoleglycerol phosphate <=> L-Tryptophan + D-Glyceraldehyde 3-phosphate + H2O (R02722, EC 4.2.1.20). Catalysed by tryptophan synthase alpha chain: trpA (CVIC12175_1235); tryptophan synthase beta chain: trpB (CVIC12175_1234).

Reaction sequence 14
(1) L-Aspartate <=> 4-Phospho-L-aspartate. Reaction R00480 (lysC), as in step 1 of reaction sequence 4.
(2) 4-Phospho-L-aspartate <=> L-Aspartate 4-semialdehyde. Reaction R02291 (asd), as in step 2 of reaction sequence 4.
(3) L-Aspartate 4-semialdehyde <=> L-Homoserine. L-Homoserine + NAD+ <=> L-Aspartate 4-semialdehyde + NADH + H+ (R01773, EC 1.1.1.3). Catalysed by homoserine dehydrogenase: hom (CVIC12175_1248). Alternatively: L-Homoserine + NADP+ <=> L-Aspartate 4-semialdehyde + NADPH + H+ (R01775, EC 1.1.1.3). Catalysed by homoserine dehydrogenase: hom.
(4) L-Homoserine <=> O-Phospho-L-homoserine. ATP + L-Homoserine <=> ADP + O-Phospho-L-homoserine (R01771, EC 2.7.1.39). Catalysed by homoserine kinase: thrB (CVIC12175_1361).
(5) O-Phospho-L-homoserine <=> L-Threonine. O-Phospho-L-homoserine + H2O <=> L-Threonine + Orthophosphate (R01466, EC 4.2.3.1). Catalysed by threonine synthase: thrC (CVIC12175_0739).

Reaction sequence 15
(1) L-Glutamate <=> N-Acetyl-L-glutamate. Acetyl-CoA + L-Glutamate <=> CoA + N-Acetyl-L-glutamate (R00259, EC 2.3.1.1). Catalysed by amino-acid N-acetyltransferase: CVIC12175_1007; glutamate N-acetyltransferase / amino-acid N-acetyltransferase: argJ (CVIC12175_1064).
(2) N-Acetyl-L-glutamate <=> N-Acetyl-L-glutamate 5-phosphate. ATP + N-Acetyl-L-glutamate <=> ADP + N-Acetyl-L-glutamate 5-phosphate (R02649, EC 2.7.2.8). Catalysed by acetylglutamate kinase: argB (CVIC12175_0740).
(3) N-Acetyl-L-glutamate 5-phosphate <=> N-Acetyl-L-glutamate 5-semialdehyde. N-Acetyl-L-glutamate 5-semialdehyde + Orthophosphate + NADP+ <=> N-Acetyl-L-glutamate 5-phosphate + NADPH + H+ (R03443, EC 1.2.1.38). Catalysed by N-acetyl-gamma-glutamyl-phosphate reductase: argC (CVIC12175_0263).
(4) N-Acetyl-L-glutamate 5-semialdehyde <=> N-Acetylornithine. N-Acetylornithine + 2-Oxoglutarate <=> N-Acetyl-L-glutamate 5-semialdehyde + L-Glutamate (R02283, EC 2.6.1.11). Catalysed by acetylornithine/N-succinyldiaminopimelate aminotransferase: argD.
(5) N-Acetylornithine <=> L-Ornithine. N-Acetylornithine + L-Glutamate <=> L-Ornithine + N-Acetyl-L-glutamate (R02282, EC 2.3.1.35). Catalysed by glutamate N-acetyltransferase / amino-acid N-acetyltransferase: argJ.

Reaction sequence 16
(1) IMP <=> Xanthosine 5'-phosphate. IMP + NAD+ + H2O <=> Xanthosine 5'-phosphate + NADH + H+ (R01130, EC 1.1.1.205). Catalysed by IMP dehydrogenase: guaB (CVIC12175_1036).
(2) Xanthosine 5'-phosphate <=> GMP. ATP + Xanthosine 5'-phosphate + Ammonia <=> AMP + Diphosphate + GMP (R01230, EC 6.3.5.2). Catalysed by GMP synthase (glutamine-hydrolysing): guaA (CVIC12175_0522). Alternatively: ATP + Xanthosine 5'-phosphate + L-Glutamine + H2O <=> AMP + Diphosphate + GMP + L-Glutamate (R01231, EC 6.3.5.2). Catalysed by GMP synthase (glutamine-hydrolysing): guaA.
(3) GMP <=> GDP. ATP + GMP <=> ADP + GDP (R00332, EC 2.7.4.8). Catalysed by guanylate kinase: gmk (CVIC12175_1264).
(4) GDP <=> GTP. ATP + GDP <=> ADP + GTP (R00330, EC 2.7.4.6). Catalysed by nucleoside-diphosphate kinase: ndk.

Reaction sequence 17
(1) UMP <=> UDP. ATP + UMP <=> ADP + UDP (R00158, EC 2.7.4.22). Catalysed by uridylate kinase: pyrH (CVIC12175_0576).
(2) UDP <=> UTP. ATP + UDP <=> ADP + UTP (R00156, EC 2.7.4.6). Catalysed by nucleoside-diphosphate kinase: ndk.
(3) UTP <=> CTP. ATP + UTP + Ammonia <=> ADP + Orthophosphate + CTP (R00571, EC 6.3.4.2). Catalysed by CTP synthase: pyrG (CVIC12175_1509). Alternatively: ATP + UTP + L-Glutamine + H2O <=> ADP + Orthophosphate + CTP + L-Glutamate (R00573, EC 6.3.4.2). Catalysed by CTP synthase: pyrG.
(4) CTP <=> CDP. ATP + CDP <=> ADP + CTP (R00570, EC 2.7.4.6). Catalysed by nucleoside-diphosphate kinase: ndk.

Reaction sequence 18
(1) Sedoheptulose 7-phosphate <=> D-glycero-beta-D-manno-Heptose 7-phosphate (R05645, EC 5.3.1.28). Catalysed by D-sedoheptulose 7-phosphate isomerase: CVIC12175_0185, gmhA (CVIC12175_0218).
(2) D-glycero-beta-D-manno-Heptose 7-phosphate <=> D-glycero-beta-D-manno-Heptose 1,7-bisphosphate. ATP + D-glycero-beta-D-manno-Heptose 7-phosphate <=> ADP + D-glycero-beta-D-manno-Heptose 1,7-bisphosphate (R05646, EC 2.7.1.167). Catalysed by D-beta-D-heptose 7-phosphate kinase / D-beta-D-heptose 1-phosphate adenosyltransferase: waaE (CVIC12175_0217).
(3) D-glycero-beta-D-manno-Heptose 1,7-bisphosphate <=> D-glycero-beta-D-manno-Heptose 1-phosphate. D-glycero-beta-D-manno-Heptose 1,7-bisphosphate + H2O <=> D-glycero-beta-D-manno-Heptose 1-phosphate + Orthophosphate (R05647, EC 3.1.3.82). Catalysed by D-glycero-D-manno-heptose 1,7-bisphosphate phosphatase: gmhB (CVIC12175_0215).
(4) D-glycero-beta-D-manno-Heptose 1-phosphate <=> ADP-D-glycero-beta-D-manno-heptose. ATP + D-glycero-beta-D-manno-Heptose 1-phosphate <=> Diphosphate + ADP-D-glycero-beta-D-manno-heptose (R05644, EC 2.7.7.70). Catalysed by D-beta-D-heptose 7-phosphate kinase / D-beta-D-heptose 1-phosphate adenosyltransferase: waaE.
(5) ADP-D-glycero-beta-D-manno-heptose <=> ADP-L-glycero-beta-D-manno-heptose (R05176, EC 5.1.3.20). Catalysed by ADP-L-glycero-D-manno-heptose 6-epimerase: waaD (CVIC12175_0216).

Reaction sequence 19
(1) D-Fructose 6-phosphate + D-Glyceraldehyde 3-phosphate <=> D-Erythrose 4-phosphate + D-Xylulose 5-phosphate (R01067, EC 2.2.1.1). Catalysed by transketolase: tkt (CVIC12175_0084), CVIC12175_0177.
(2) D-Erythrose 4-phosphate + D-Fructose 6-phosphate <=> Sedoheptulose 7-phosphate + D-Glyceraldehyde 3-phosphate. Sedoheptulose 7-phosphate + D-Glyceraldehyde 3-phosphate <=> D-Erythrose 4-phosphate + D-Fructose 6-phosphate (R08575, EC 2.2.1.2). Catalysed by transaldolase: tal (CVIC12175_0269).
(3) Sedoheptulose 7-phosphate + D-Glyceraldehyde 3-phosphate <=> D-Ribose 5-phosphate + D-Xylulose 5-phosphate (R01641, EC 2.2.1.1). Catalysed by transketolase: tkt, CVIC12175_0177.
(4) D-Xylulose 5-phosphate <=> D-Ribulose 5-phosphate. D-Ribulose 5-phosphate <=> D-Xylulose 5-phosphate (R01529, EC 5.1.3.1). Catalysed by ribulose-phosphate 3-epimerase: rpe (CVIC12175_0849).
(5) D-Ribulose 5-phosphate <=> D-Ribose 5-phosphate. D-Ribose 5-phosphate <=> D-Ribulose 5-phosphate (R01056, EC 5.3.1.6). Catalysed by ribose 5-phosphate isomerase B: rpiB (CVIC12175_0932).

Reaction sequence 20
(1) Pantothenate <=> D-4'-Phosphopantothenate. ATP + Pantothenate <=> ADP + D-4'-Phosphopantothenate (R03018, EC 2.7.1.33). Catalysed by type III pantothenate kinase: coaX (CVIC12175_0687).
(2) D-4'-Phosphopantothenate <=> (R)-4'-Phosphopantothenoyl-L-cysteine. CTP + D-4'-Phosphopantothenate + L-Cysteine <=> CMP + Diphosphate + (R)-4'-Phosphopantothenoyl-L-cysteine (R04231, EC 6.3.2.5). Catalysed by phosphopantothenoylcysteine decarboxylase / phosphopantothenate---cysteine ligase: dfp (CVIC12175_0914).
(3) (R)-4'-Phosphopantothenoyl-L-cysteine <=> Pantetheine 4'-phosphate. (R)-4'-Phosphopantothenoyl-L-cysteine <=> Pantetheine 4'-phosphate + CO2 (R03269, EC 4.1.1.36). Catalysed by phosphopantothenoylcysteine decarboxylase / phosphopantothenate---cysteine ligase: dfp.
(4) Pantetheine 4'-phosphate <=> Dephospho-CoA. ATP + Pantetheine 4'-phosphate <=> Diphosphate + Dephospho-CoA (R03035, EC 2.7.7.3). Catalysed by pantetheine-phosphate adenylyltransferase: coaD (CVIC12175_0677).
(5) Dephospho-CoA <=> CoA. ATP + Dephospho-CoA <=> ADP + CoA (R00130, EC 2.7.1.24). Catalysed by dephospho-CoA kinase: coaE (CVIC12175_1615).

Reaction sequence 21
(1) Pimeloyl-[acyl-carrier protein] <=> 8-Amino-7-oxononanoate. Pimeloyl-[acyl-carrier protein] + L-Alanine <=> 8-Amino-7-oxononanoate + Acyl-carrier protein + CO2 (R10124, EC 2.3.1.47). Catalysed by 8-amino-7-oxononanoate synthase: bioF (CVIC12175_0127).
(2) New starting compound: Pimeloyl-CoA <=> 8-Amino-7-oxononanoate. Pimeloyl-CoA + L-Alanine <=> 8-Amino-7-oxononanoate + CoA + CO2 (R03210, EC 2.3.1.47). Catalysed by 8-amino-7-oxononanoate synthase: bioF.
(3) 8-Amino-7-oxononanoate <=> 7,8-Diaminononanoate. S-Adenosyl-L-methionine + 8-Amino-7-oxononanoate <=> S-Adenosyl-4-methylthio-2-oxobutanoate + 7,8-Diaminononanoate (R03231, EC 2.6.1.62). Catalysed by adenosylmethionine---8-amino-7-oxononanoate aminotransferase: bioA (CVIC12175_0130).
(4) 7,8-Diaminononanoate <=> Dethiobiotin. ATP + 7,8-Diaminononanoate + CO2 <=> ADP + Orthophosphate + Dethiobiotin (R03182, EC 6.3.3.3). Catalysed by dethiobiotin synthetase: bioD (CVIC12175_0131).
(5) Dethiobiotin <=> Biotin. Dethiobiotin + Sulfur donor + 2 S-Adenosyl-L-methionine + 2 e- + 2 H+ <=> Biotin + 2 L-Methionine + 2 5'-Deoxyadenosine (R01078, EC 2.8.1.6). Catalysed by biotin synthase: bioB (CVIC12175_1596).

Reaction sequence 22
(1) GTP <=> (8S)-3',8-Cyclo-7,8-dihydroguanosine 5'-triphosphate. GTP + S-Adenosyl-L-methionine + Reduced acceptor <=> (8S)-3',8-Cyclo-7,8-dihydroguanosine 5'-triphosphate + 5'-Deoxyadenosine + L-Methionine + Acceptor (R09394, EC 4.1.99.22). Catalysed by GTP 3',8-cyclase: moaA (CVIC12175_1387).
(2) (8S)-3',8-Cyclo-7,8-dihydroguanosine 5'-triphosphate <=> Precursor Z. (8S)-3',8-Cyclo-7,8-dihydroguanosine 5'-triphosphate + H2O <=> Precursor Z + Diphosphate (R11372, EC 4.6.1.17). Catalysed by cyclic pyranopterin monophosphate synthase: moaC (CVIC12175_0086).
(3) Precursor Z <=> Molybdopterin. Precursor Z + 2 Thiocarboxy-[sulfur-carrier protein] <=> Molybdopterin + 2 Sulfur-carrier protein (R09395, EC 2.8.1.12). Catalysed by molybdopterin synthase catalytic subunit: moaE (CVIC12175_1575).
(4) Molybdopterin <=> Adenylated molybdopterin. ATP + Molybdopterin <=> Diphosphate + Adenylated molybdopterin (R09726, EC 2.7.7.75). Catalysed by molybdopterin adenylyltransferase: mogA (CVIC12175_0777).
(5) Adenylated molybdopterin <=> Molybdoenzyme molybdenum cofactor. Adenylated molybdopterin + Molybdate <=> Molybdoenzyme molybdenum cofactor + AMP + H2O (R09735, EC 2.10.1.1). Catalysed by molybdopterin molybdotransferase: moeA1 (CVIC12175_0680), moeA2 (CVIC12175_1562).

Reaction sequence 23
(1) Chorismate <=> 3-[(1-Carboxyvinyl)oxy]benzoate. Chorismate <=> 3-[(1-Carboxyvinyl)oxy]benzoate + H2O (R10666, EC 4.2.1.151). Catalysed by chorismate dehydratase: mqnA2 (CVIC12175_1411).
(2) 3-[(1-Carboxyvinyl)oxy]benzoate <=> 6-Amino-6-deoxyfutalosine. S-Adenosyl-L-methionine + 3-[(1-Carboxyvinyl)oxy]benzoate + H2O <=> 6-Amino-6-deoxyfutalosine + L-Methionine + HCO3- (R10667, EC 2.5.1.120). Catalysed by aminodeoxyfutalosine synthase: CVIC12175_0662.
(3) 6-Amino-6-deoxyfutalosine <=> Dehypoxanthine futalosine. 6-Amino-6-deoxyfutalosine + H2O <=> Dehypoxanthine futalosine + Adenine (R10668, EC 3.2.2.30). Catalysed by adenosylhomocysteine/aminodeoxyfutalosine nucleosidase: pfs (CVIC12175_0357).
(4) Dehypoxanthine futalosine <=> Cyclic dehypoxanthine futalosine. Dehypoxanthine futalosine + S-Adenosyl-L-methionine <=> Cyclic dehypoxanthine futalosine + 5'-Deoxyadenosine + L-Methionine (R08588, EC 1.21.98.1). Catalysed by cyclic dehypoxanthinyl futalosine synthase: mqnC (CVIC12175_0647).
(5) Cyclic dehypoxanthine futalosine <=> 1,4-Dihydroxy-6-naphthoate. Cyclic dehypoxanthine futalosine <=> 1,4-Dihydroxy-6-naphthoate + Glycerone (R08589, EC 4.1.99.29). Catalysed by 5,8-dihydroxy-2-naphthoate synthase: mqnD (CVIC12175_1582).

Reaction sequence 24
(1) IMP <=> N6-(1,2-Dicarboxyethyl)-AMP. GTP + IMP + L-Aspartate <=> GDP + Orthophosphate + N6-(1,2-Dicarboxyethyl)-AMP (R01135, EC 6.3.4.4). Catalysed by adenylosuccinate synthase: purA (CVIC12175_1216).
(2) N6-(1,2-Dicarboxyethyl)-AMP <=> AMP. N6-(1,2-Dicarboxyethyl)-AMP <=> Fumarate + AMP (R01083, EC 4.3.2.2). Catalysed by adenylosuccinate lyase: purB (CVIC12175_1651).
(3) AMP <=> ADP. ATP + AMP <=> 2 ADP (R00127, EC 2.7.4.3). Catalysed by adenylate kinase: adk (CVIC12175_1020).
(4) ADP <=> ATP. ATP + NDP <=> ADP + Nucleoside triphosphate (R00331, EC 2.7.4.6). Catalysed by nucleoside-diphosphate kinase: ndk.

Reaction sequence 25
(1) D-Ribulose 5-phosphate <=> D-Arabinose 5-phosphate. D-Arabinose 5-phosphate <=> D-Ribulose 5-phosphate (R01530, EC 5.3.1.13). Catalysed by arabinose-5-phosphate isomerase: kpsF (CVIC12175_1643).
(2) D-Arabinose 5-phosphate <=> 3-Deoxy-D-manno-octulosonate 8-phosphate. 3-Deoxy-D-manno-octulosonate 8-phosphate + Orthophosphate <=> Phosphoenolpyruvate + D-Arabinose 5-phosphate + H2O (R03254, EC 2.5.1.55). Catalysed by 2-dehydro-3-deoxyphosphooctonate aldolase (KDO 8-P synthase): kdsA (CVIC12175_1192).
(3) 3-Deoxy-D-manno-octulosonate 8-phosphate <=> 3-Deoxy-D-manno-octulosonate. 3-Deoxy-D-manno-octulosonate 8-phosphate + H2O <=> 3-Deoxy-D-manno-octulosonate + Orthophosphate (R03350, EC 3.1.3.45). Catalysed by 3-deoxy-D-manno-octulosonate 8-phosphate phosphatase (KDO 8-P phosphatase): kdsC (CVIC12175_1011).
(4) 3-Deoxy-D-manno-octulosonate <=> CMP-3-deoxy-D-manno-octulosonate. CTP + 3-Deoxy-D-manno-octulosonate <=> Diphosphate + CMP-3-deoxy-D-manno-octulosonate (R03351, EC 2.7.7.38). Catalysed by 3-deoxy-manno-octulosonate cytidylyltransferase (CMP-KDO synthetase): kdsB (CVIC12175_0738).

Reaction sequence 26
(1) 3-Methyl-2-oxobutanoic acid + Acetyl-CoA <=> alpha-Isopropylmalate. alpha-Isopropylmalate + CoA <=> Acetyl-CoA + 3-Methyl-2-oxobutanoic acid + H2O (R01213, EC 2.3.3.13). Catalysed by 2-isopropylmalate synthase: leuA (CVIC12175_0416), CVIC12175_0974.
(2) alpha-Isopropylmalate => (2R,3S)-3-Isopropylmalate. alpha-Isopropylmalate <=> 2-Isopropylmaleate + H2O (R03968, EC 4.2.1.33). Catalysed by 3-isopropylmalate/(R)-2-methylmalate dehydratase large subunit: leuC (CVIC12175_1578); 3-isopropylmalate/(R)-2-methylmalate dehydratase small subunit: leuD (CVIC12175_1501). Then: (2R,3S)-3-Isopropylmalate <=> 2-Isopropylmaleate + H2O (R04001, EC 4.2.1.33). Catalysed by 3-isopropylmalate/(R)-2-methylmalate dehydratase large subunit: leuC; 3-isopropylmalate/(R)-2-methylmalate dehydratase small subunit: leuD.
(3) (2R,3S)-3-Isopropylmalate <=> 4-Methyl-2-oxopentanoate. (2R,3S)-3-Isopropylmalate + NAD+ <=> (2S)-2-Isopropyl-3-oxosuccinate + NADH + H+ (R04426, EC 1.1.1.85). Catalysed by 3-isopropylmalate dehydrogenase: leuB (CVIC12175_1500). Then: 4-Methyl-2-oxopentanoate + CO2 <=> (2S)-2-Isopropyl-3-oxosuccinate (R01652). Non-enzymatic.

Reaction sequence 27 (genes listed for only part of it)
(1) Acetyl-CoA <=> Malonyl-CoA. ATP + Acetyl-CoA + HCO3- <=> ADP + Orthophosphate + Malonyl-CoA (R00742, EC 6.4.1.2). Catalysed by acetyl-CoA carboxylase, biotin carboxylase subunit: accC (CVIC12175_0293); acetyl-CoA carboxylase carboxyl transferase subunit alpha: accA (CVIC12175_0391); acetyl-CoA carboxylase carboxyl transferase subunit beta: accD (CVIC12175_1291); acetyl-CoA carboxylase biotin carboxyl carrier protein: accB (CVIC12175_0292).
(2) Malonyl-CoA <=> Malonyl-[acyl-carrier protein]. Malonyl-CoA + Acyl-carrier protein <=> CoA + Malonyl-[acyl-carrier protein] (R01626, EC 2.3.1.39). Catalysed by [acyl-carrier-protein] S-malonyltransferase: fabD (CVIC12175_0356).
(3) From the substrate of step 1: Acetyl-CoA <=> Acetyl-[acyl-carrier protein]. Reaction R01624. No gene is listed for this step.
(4) Acetyl-[acyl-carrier protein] + Malonyl-[acyl-carrier protein] <=> Acetoacetyl-[acp]. Reaction R04355 (fabF), as in step 1 of reaction sequence 1.
* Alternative to steps 3-4: Acetyl-CoA + Malonyl-[acyl-carrier protein] <=> Acetoacetyl-[acp]. Acetyl-CoA + Malonyl-[acyl-carrier protein] <=> Acetoacetyl-[acp] + CoA + CO2 (R10707, EC 2.3.1.180). Catalysed by 3-oxoacyl-[acyl-carrier-protein] synthase III: CVIC12175_1105, fabH (CVIC12175_1372).

Reaction sequence 28
(1) Sedoheptulose 7-phosphate <=> D-glycero-alpha-D-manno-Heptose 7-phosphate (R09769, EC 5.3.1.28). Catalysed by D-sedoheptulose 7-phosphate isomerase: CVIC12175_0185, gmhA.
(2) D-glycero-alpha-D-manno-Heptose 7-phosphate <=> D-glycero-alpha-D-manno-Heptose 1,7-bisphosphate. D-glycero-alpha-D-manno-Heptose 7-phosphate + ATP <=> D-glycero-alpha-D-manno-Heptose 1,7-bisphosphate + ADP (R09770, EC 2.7.1.168). Catalysed by D-glycero-alpha-D-manno-heptose-7-phosphate kinase: CVIC12175_0184.
(3) D-glycero-alpha-D-manno-Heptose 1,7-bisphosphate <=> D-glycero-alpha-D-manno-Heptose 1-phosphate. D-glycero-alpha-D-manno-Heptose 1,7-bisphosphate + H2O <=> D-glycero-alpha-D-manno-Heptose 1-phosphate + Orthophosphate (R09771, EC 3.1.3.83). Catalysed by D-glycero-D-manno-heptose 1,7-bisphosphate phosphatase: gmhB.
(4) D-glycero-alpha-D-manno-Heptose 1-phosphate <=> GDP-D-glycero-alpha-D-manno-heptose. D-glycero-alpha-D-manno-Heptose 1-phosphate + GTP <=> GDP-D-glycero-alpha-D-manno-heptose + Diphosphate (R09772, EC 2.7.7.71). Catalysed by D-glycero-alpha-D-manno-heptose 1-phosphate guanylyltransferase: CVIC12175_0186.

Reaction sequence 29
(1) 3-Phospho-D-glycerate <=> 3-Phosphonooxypyruvate. 3-Phospho-D-glycerate + NAD+ <=> 3-Phosphonooxypyruvate + NADH + H+ (R01513, EC 1.1.1.95). Catalysed by D-3-phosphoglycerate dehydrogenase / 2-oxoglutarate reductase: serA (CVIC12175_0566).
(2) 3-Phosphonooxypyruvate <=> O-Phospho-L-serine. O-Phospho-L-serine + 2-Oxoglutarate <=> 3-Phosphonooxypyruvate + L-Glutamate (R04173, EC 2.6.1.52). Catalysed by phosphoserine aminotransferase: serC (CVIC12175_1294).
(3) O-Phospho-L-serine <=> L-Serine. O-Phospho-L-serine + H2O <=> L-Serine + Orthophosphate (R00582, EC 3.1.3.3). Catalysed by phosphoserine phosphatase: serB (CVIC12175_0268).

Reaction sequence 30
(1) L-Glutamate <=> L-Glutamyl 5-phosphate. ATP + L-Glutamate <=> ADP + L-Glutamyl 5-phosphate (R00239, EC 2.7.2.11). Catalysed by glutamate 5-kinase: proB (CVIC12175_0337).
(2) L-Glutamyl 5-phosphate <=> L-Glutamate 5-semialdehyde. L-Glutamate 5-semialdehyde + Orthophosphate + NADP+ <=> L-Glutamyl 5-phosphate + NADPH + H+ (R03313, EC 1.2.1.41). Catalysed by glutamate-5-semialdehyde dehydrogenase: proA (CVIC12175_0426).
(3) L-Glutamate 5-semialdehyde <=> (S)-1-Pyrroline-5-carboxylate. L-Glutamate 5-semialdehyde <=> (S)-1-Pyrroline-5-carboxylate + H2O (R03314). Non-enzymatic.
(4) (S)-1-Pyrroline-5-carboxylate <=> L-Proline. L-Proline + NADP+ <=> (S)-1-Pyrroline-5-carboxylate + NADPH + H+ (R01251, EC 1.5.1.2). Catalysed by pyrroline-5-carboxylate reductase: proC (CVIC12175_0022).

Reaction sequence 31
(1) Nitrate <=> Nitrite. Nitrite + Acceptor + H2O <=> Nitrate + Reduced acceptor (R00798, EC 1.7.99.-). Catalysed by nitrate reductase (cytochrome): napA (CVIC12175_0926); nitrate reductase (cytochrome), electron transfer subunit: napB (CVIC12175_0923). Alternatively: 2 Ferrocytochrome + Nitrate <=> 2 Ferricytochrome + Nitrite + H2O (R03071, EC 1.9.6.1). Catalysed by nitrate reductase (cytochrome): napA.
(2) Nitrite <=> Ammonia. Ammonia + 2 H2O + 6 Ferricytochrome c <=> Nitrite + 6 Ferrocytochrome c + 6 H+ (R05712, EC 1.7.2.2). Catalysed by nitrite reductase (cytochrome c-552): nrfA (CVIC12175_0145); cytochrome c nitrite reductase small subunit: nrfH (CVIC12175_0144).

Reaction sequence 32
(1) Phosphatidate <=> CDP-diacylglycerol. CTP + Phosphatidate <=> Diphosphate + CDP-diacylglycerol (R01799, EC 2.7.7.41). Catalysed by phosphatidate cytidylyltransferase: cdsA (CVIC12175_1397).
(2) CDP-diacylglycerol <=> Phosphatidylserine. CDP-diacylglycerol + L-Serine <=> CMP + Phosphatidylserine (R01800, EC 2.7.8.8). Catalysed by CDP-diacylglycerol---serine O-phosphatidyltransferase: pssA (CVIC12175_0415).
(3) Phosphatidylserine <=> Phosphatidylethanolamine. Phosphatidylserine <=> Phosphatidylethanolamine + CO2 (R02055, EC 4.1.1.65). Catalysed by phosphatidylserine decarboxylase: CVIC12175_0414, psd (CVIC12175_0684).

Reaction sequence 33
(1) Carbamoyl phosphate + L-Ornithine <=> L-Citrulline. Carbamoyl phosphate + L-Ornithine <=> Orthophosphate + L-Citrulline (R01398, EC 2.1.3.3). Catalysed by ornithine carbamoyltransferase: argF (CVIC12175_0026).
(2) L-Citrulline + L-Aspartate <=> N-(L-Arginino)succinate. ATP + L-Citrulline + L-Aspartate <=> AMP + Diphosphate + N-(L-Arginino)succinate (R01954, EC 6.3.4.5). Catalysed by argininosuccinate synthase: argG (CVIC12175_0764).
(3) N-(L-Arginino)succinate <=> L-Arginine + Fumarate. N-(L-Arginino)succinate <=> Fumarate + L-Arginine (R01086, EC 4.3.2.1). Catalysed by argininosuccinate lyase: argH (CVIC12175_1080).

Reaction sequence 34
(1) UDP-N-acetyl-alpha-D-glucosamine <=> UDP-2-acetamido-4-dehydro-2,6-dideoxyglucose. UDP-N-acetyl-alpha-D-glucosamine <=> UDP-2-acetamido-4-dehydro-2,6-dideoxyglucose + H2O (R10266, EC 4.2.1.135). Catalysed by UDP-N-acetylglucosamine 4,6-dehydratase: pglF (CVIC12175_0407).
(2) UDP-2-acetamido-4-dehydro-2,6-dideoxyglucose <=> UDP-2-acetamido-4-amino-2,4,6-trideoxy-alpha-D-glucose. UDP-2-acetamido-4-amino-2,4,6-trideoxy-alpha-D-glucose + 2-Oxoglutarate <=> UDP-2-acetamido-4-dehydro-2,6-dideoxyglucose + L-Glutamate (R04529, EC 2.6.1.34). Catalysed by UDP-N-acetylbacillosamine transaminase: pglE (CVIC12175_0406).
(3) UDP-2-acetamido-4-amino-2,4,6-trideoxy-alpha-D-glucose <=> UDP-N,N'-diacetylbacillosamine. UDP-2-acetamido-4-amino-2,4,6-trideoxy-alpha-D-glucose + Acetyl-CoA <=> UDP-N,N'-diacetylbacillosamine + CoA (R10099, EC 2.3.1.203). Catalysed by UDP-N-acetylbacillosamine N-acetyltransferase: pglD (CVIC12175_1319).

Reaction sequence 35
(1) GDP-mannose <=> GDP-4-dehydro-6-deoxy-D-mannose. GDP-mannose <=> GDP-4-dehydro-6-deoxy-D-mannose + H2O (R00888, EC 4.2.1.47). Catalysed by GDPmannose 4,6-dehydratase: CVIC12175_0181.
(2) GDP-4-dehydro-6-deoxy-D-mannose <=> GDP-6-deoxy-D-mannose. GDP-6-deoxy-D-mannose + NAD+ <=> GDP-4-dehydro-6-deoxy-D-mannose + NADH + H+ (R03397, EC 1.1.1.281). Catalysed by GDP-4-dehydro-6-deoxy-D-mannose reductase: CVIC12175_0180. Alternatively: GDP-6-deoxy-D-mannose + NADP+ <=> GDP-4-dehydro-6-deoxy-D-mannose + NADPH + H+ (R03399, EC 1.1.1.281). Catalysed by GDP-4-dehydro-6-deoxy-D-mannose reductase: CVIC12175_0180.

Reaction sequence 36
(1) L-Serine <=> O-Acetyl-L-serine. L-Serine + Acetyl-CoA <=> O-Acetyl-L-serine + CoA (R00586, EC 2.3.1.30). Catalysed by serine O-acetyltransferase: cysE (CVIC12175_0673).
(2) O-Acetyl-L-serine + Hydrogen sulfide <=> L-Cysteine. O-Acetyl-L-serine + Hydrogen sulfide <=> L-Cysteine + Acetate (R00897, EC 2.5.1.47). Catalysed by cysteine synthase: cysK (CVIC12175_0760).

Reaction sequence 37
(1) Acetyl-CoA <=> Acetyl phosphate. Acetyl-CoA + Orthophosphate <=> CoA + Acetyl phosphate (R00230, EC 2.3.1.8). Catalysed by phosphate acetyltransferase: pta (CVIC12175_1163).
(2) Acetyl phosphate <=> Acetate. ATP + Acetate <=> ADP + Acetyl phosphate (R00315, EC 2.7.2.1). Catalysed by acetate kinase: ackA (CVIC12175_1164).

Reaction sequence 38 (genes listed for only part of it)
(1) Acetyl-CoA + Oxaloacetate <=> Citrate. Reaction R00351 (gltA, prpC), as in step 1 of reaction sequence 11.
(2) Citrate <=> Isocitrate. Reaction R01325 (acnB), as in step 2 of reaction sequence 11. Then: Reaction R01900 (acnB), as in step 2 of reaction sequence 11. Alternatively: Reaction R01324 (acnB), as in step 2 of reaction sequence 11.
(3) Isocitrate <=> 2-Oxoglutarate. Reaction R01899 (icd), as in step 3 of reaction sequence 11. Then: Reaction R00268 (icd), as in step 3 of reaction sequence 11. Alternatively: Reaction R00267 (icd), as in step 3 of reaction sequence 11.
(4) 2-Oxoglutarate + Enzyme N6-(lipoyl)lysine => [Dihydrolipoyllysine-residue succinyltransferase] S-succinyldihydrolipoyllysine. Reaction R00621 then R03316 or R01700. No gene is listed for this step.
(5) [Dihydrolipoyllysine-residue succinyltransferase] S-succinyldihydrolipoyllysine => Succinyl-CoA + Enzyme N6-(dihydrolipoyl)lysine. Reaction R02570. No gene is listed for this step.
(6) Enzyme N6-(dihydrolipoyl)lysine <=> Enzyme N6-(lipoyl)lysine. Reaction R07618. No gene is listed for this step.
* Alternative to steps 4-5: 2-Oxoglutarate <=> Succinyl-CoA. 2 Reduced ferredoxin + Succinyl-CoA + CO2 + 2 H+ <=> 2 Oxidized ferredoxin + 2-Oxoglutarate + CoA (R01197, EC 1.2.7.11, 1.2.7.3). Catalysed by 2-oxoglutarate/2-oxoacid ferredoxin oxidoreductase subunit alpha: oorA (CVIC12175_0840); 2-oxoglutarate/2-oxoacid ferredoxin oxidoreductase subunit beta: oorB (CVIC12175_0839); 2-oxoglutarate ferredoxin oxidoreductase subunit delta: oorD (CVIC12175_0841); 2-oxoglutarate ferredoxin oxidoreductase subunit gamma: oorC (CVIC12175_0838).
(7) Succinyl-CoA <=> Succinate. Succinyl-CoA + Acetate <=> Acetyl-CoA + Succinate (R10343, EC 2.8.3.18). Catalysed by succinyl-CoA:acetate CoA-transferase: CVIC12175_0735.

The pathway described above: Metabolic pathways - Campylobacter vicugnae
KEGG pathway camz01100
